Reactions with no subsystem in Saccharomyces cerevisiae S288C (part 27 of 122)
Subsystem of modelSCE_COL (edkerk/pcSecYeastSpecies), a genome-scale metabolic model of Saccharomyces cerevisiae S288C. It holds 21256 reactions and 874 genes.

reaction | equation | compartment | EC | gene rule | PMID
r_YCR068W_subunit_degradation | 648 H2O + 648 ATP + YCR068W_subunit -> 648 H+ + 648 phosphate + 38 L-glutamate + 13 L-methionine + 30 L-alanine + 9 L-glutamine + 648 ADP + 29 L-aspartate + 37 L-glycine + 25 L-arginine + 19 L-asparagine + 37 L-serine + 17 L-cysteine + 13 L-histidine + 22 L-isoleucine + 24 L-proline + 41 L-threonine + 12 L-tryptophan + 23 L-tyrosine + 39 L-leucine + 20 L-lysine + 19 L-phenylalanine + 33 L-valine | cytoplasm | - | - | -
YCR068W M8 GLNG Golgi N linked glycosylation I sec Och1p complex | 3 GDP-alpha-D-mannose + YCR068W_M8 -> 3 GDP + YCR068W_M8_GNG_G1 | Golgi | - | - | -
YCR068W M8 GLNG Golgi N linked glycosylation II sec MPOLI complex | 27 GDP-alpha-D-mannose + YCR068W_M8_GNG_G1 -> 27 GDP + YCR068W_M8_GNG_G2 | Golgi | - | - | -
YCR068W M8 GLNG Golgi N linked glycosylation III sec MPoLII complex | 90 GDP-alpha-D-mannose + YCR068W_M8_GNG_G2 -> 90 GDP + YCR068W_M8_GNG_G3 | Golgi | - | - | -
YCR068W M8 GLNG Golgi N linked glycosylation II sec Mnn1p Mnn2p Mnn5p complex | 3 GDP-alpha-D-mannose + YCR068W_M8_GNG_G3 -> 3 GDP + YCR068W_M8_GNG_G4 | Golgi | - | - | -
YCR068W_M8_GNG_G4 Mature | YCR068W_M8_GNG_G4 -> YCR068W_M8_GNG_G4_mature | Golgi | - | - | -
YCR075C_degradation_misfolding_c | YCR075C_misfolding -> YCR075C_subunit | cytoplasm | - | - | -
r_YCR075C_subunit_degradation | 338 H2O + 338 ATP + YCR075C_subunit -> 338 H+ + 338 phosphate + 2 L-glutamate + 13 L-methionine + 10 L-alanine + 10 L-glutamine + 338 ADP + 12 L-aspartate + 15 L-glycine + 10 L-arginine + 12 L-asparagine + 24 L-serine + 5 L-cysteine + 6 L-histidine + 20 L-isoleucine + 8 L-proline + 14 L-threonine + 10 L-tryptophan + 14 L-tyrosine + 33 L-leucine + 9 L-lysine + 17 L-phenylalanine + 17 L-valine | cytoplasm | - | - | -
YCR075C M8 GLNG Golgi N linked glycosylation I sec Och1p complex | GDP-alpha-D-mannose + YCR075C_M8 -> GDP + YCR075C_M8_GNG_G1 | Golgi | - | - | -
YCR075C M8 GLNG Golgi N linked glycosylation II sec MPOLI complex | 9 GDP-alpha-D-mannose + YCR075C_M8_GNG_G1 -> 9 GDP + YCR075C_M8_GNG_G2 | Golgi | - | - | -
YCR075C M8 GLNG Golgi N linked glycosylation III sec MPoLII complex | 30 GDP-alpha-D-mannose + YCR075C_M8_GNG_G2 -> 30 GDP + YCR075C_M8_GNG_G3 | Golgi | - | - | -
YCR075C M8 GLNG Golgi N linked glycosylation II sec Mnn1p Mnn2p Mnn5p complex | GDP-alpha-D-mannose + YCR075C_M8_GNG_G3 -> GDP + YCR075C_M8_GNG_G4 | Golgi | - | - | -
YCR075C_M8_GNG_G4 Mature | YCR075C_M8_GNG_G4 -> YCR075C_M8_GNG_G4_mature | Golgi | - | - | -
YCR083W_DSB_PDI_BIP_NEFS_complex Formation of folding complex with Kar2ATP and disulfide bond formation | 3.2 H2O + 3.2 ATP + YCR083W -> 3.2 H+ + 3.2 phosphate + 3.2 ADP + YCR083W_Kar2ATPcplx | endoplasmic reticulum | - | - | -
YCR083W DSB ERAD sec Dsk2p Rad23p Uba1p complex | YCR083W_DSB_misf_G6 -> YCR083W_misfolding | cytoplasm | - | - | -
YCR083W_degradation_misfolding_c | YCR083W_misfolding -> YCR083W_subunit | cytoplasm | - | - | -
r_YCR083W_subunit_degradation | 165 H2O + 165 ATP + YCR083W_subunit -> 165 H+ + 165 phosphate + 5 L-glutamate + 7 L-methionine + 7 L-alanine + 5 L-glutamine + 165 ADP + 8 L-aspartate + 6 L-glycine + 5 L-arginine + 4 L-asparagine + 5 L-serine + 4 L-cysteine + L-histidine + 10 L-isoleucine + 8 L-proline + 9 L-threonine + L-tryptophan + 4 L-tyrosine + 12 L-leucine + 13 L-lysine + 6 L-phenylalanine + 8 L-valine | cytoplasm | - | - | -
YCR083W_DSB Mature | YCR083W_DSB -> YCR083W_DSB_mature | Golgi | - | - | -
YCR098C_degradation_misfolding_c | YCR098C_misfolding -> YCR098C_subunit | cytoplasm | - | - | -
r_YCR098C_subunit_degradation | 673 H2O + 673 ATP + YCR098C_subunit -> 673 H+ + 673 phosphate + 25 L-glutamate + 18 L-methionine + 36 L-alanine + 7 L-glutamine + 673 ADP + 18 L-aspartate + 48 L-glycine + 20 L-arginine + 24 L-asparagine + 37 L-serine + 9 L-cysteine + 4 L-histidine + 49 L-isoleucine + 13 L-proline + 37 L-threonine + 10 L-tryptophan + 22 L-tyrosine + 38 L-leucine + 30 L-lysine + 32 L-phenylalanine + 42 L-valine | cytoplasm | - | - | -
YCR098C M8 GLNG Golgi N linked glycosylation I sec Och1p complex | GDP-alpha-D-mannose + YCR098C_M8 -> GDP + YCR098C_M8_GNG_G1 | Golgi | - | - | -
YCR098C M8 GLNG Golgi N linked glycosylation II sec MPOLI complex | 9 GDP-alpha-D-mannose + YCR098C_M8_GNG_G1 -> 9 GDP + YCR098C_M8_GNG_G2 | Golgi | - | - | -
YCR098C M8 GLNG Golgi N linked glycosylation III sec MPoLII complex | 30 GDP-alpha-D-mannose + YCR098C_M8_GNG_G2 -> 30 GDP + YCR098C_M8_GNG_G3 | Golgi | - | - | -
YCR098C M8 GLNG Golgi N linked glycosylation II sec Mnn1p Mnn2p Mnn5p complex | GDP-alpha-D-mannose + YCR098C_M8_GNG_G3 -> GDP + YCR098C_M8_GNG_G4 | Golgi | - | - | -
YCR098C_M8_GNG_G4 Mature | YCR098C_M8_GNG_G4 -> YCR098C_M8_GNG_G4_mature | Golgi | - | - | -
YDL004W folding into m | YDL004W_peptide -> YDL004W_folding | mitochondrion | - | - | -
YDL004W Misfolding | YDL004W_folding -> YDL004W_misfolding | mitochondrion | - | - | -
YDL004W Misfolding | YDL004W_misfolding -> YDL004W_subunit | mitochondrion | - | - | -
YDL015C ERAD misfold sec Kar2p complex | 8 H2O + 8 ATP + YDL015C -> 8 H+ + 8 phosphate + 8 ADP + YDL015C_misf | endoplasmic reticulum | - | - | -
YDL015C_ERAD2B | YDL015C_misf -> YDL015C_misf_G1 | endoplasmic reticulum | - | - | -
YDL015C_ER no real function3 | YDL015C_misf_G1 -> YDL015C_misf_G2 | endoplasmic reticulum | - | - | -
YDL015C_ER no real function4 | YDL015C_misf_G2 -> YDL015C_misf_G3 | endoplasmic reticulum | - | - | -
YDL015C_GPImisfoldII | YDL015C_misf_G3 -> YDL015C_misf_G4 | endoplasmic reticulum | - | - | -
YDL015C sec Cue1p Ubc6p Ubc7p Hrd1p Hrd3p Der1p complex | YDL015C_misf_G4 -> YDL015C_misf_G5 | endoplasmic reticulum | - | - | -
YDL015C_ERADM2_sec_Cue1p_Ubc6p_Ubc7p_Doa10p_complex | YDL015C_misf_G4 -> YDL015C_misf_G5 | endoplasmic reticulum | - | - | -
YDL015C_cycle_accumulation | YDL015C_misf -> YDL015C_misf2 | endoplasmic reticulum | - | - | -
YDL015C cycle accumulation sec acc kar2p complex | 80 H2O + 80 ATP + YDL015C_misf2 -> 80 H+ + 80 phosphate + 80 ADP + YDL015C_misfolding_acc | endoplasmic reticulum | - | - | -
YDL015C ERAD sec Dsk2p Rad23p Uba1p complex | YDL015C_misf_G6 -> YDL015C_misfolding | cytoplasm | - | - | -
YDL015C_degradation_misfolding_c | YDL015C_misfolding -> YDL015C_subunit | cytoplasm | - | - | -
r_YDL015C_subunit_degradation | 403 H2O + 403 ATP + YDL015C_subunit -> 403 H+ + 403 phosphate + 10 L-glutamate + 5 L-methionine + 13 L-alanine + 8 L-glutamine + 403 ADP + 12 L-aspartate + 14 L-glycine + 12 L-arginine + 15 L-asparagine + 23 L-serine + 3 L-cysteine + 9 L-histidine + 19 L-isoleucine + 12 L-proline + 14 L-threonine + 9 L-tryptophan + 19 L-tyrosine + 36 L-leucine + 25 L-lysine + 34 L-phenylalanine + 19 L-valine | cytoplasm | - | - | -
YDL015C_COPII_TransM_ERGL1B_sec_Sec12p_Sar1p_Sec23p_Sec24p_Bet1p_Bos1p_complex Pre budding complex forming for soluble proteins | H2O + GTP + YDL015C -> H+ + phosphate + GDP + YDL015C_COP_coated | endoplasmic reticulum | - | - | -
YDL015C Mature | YDL015C -> YDL015C_mature | Golgi | - | - | -
YDL024C_degradation_misfolding_c | YDL024C_misfolding -> YDL024C_subunit | cytoplasm | - | - | -
r_YDL024C_subunit_degradation | 582 H2O + 582 ATP + YDL024C_subunit -> 582 H+ + 582 phosphate + 28 L-glutamate + 6 L-methionine + 29 L-alanine + 12 L-glutamine + 582 ADP + 26 L-aspartate + 26 L-glycine + 20 L-arginine + 35 L-asparagine + 44 L-serine + 9 L-cysteine + 8 L-histidine + 25 L-isoleucine + 16 L-proline + 28 L-threonine + 7 L-tryptophan + 29 L-tyrosine + 38 L-leucine + 21 L-lysine + 26 L-phenylalanine + 16 L-valine | cytoplasm | - | - | -
YDL024C M8 GLNG Golgi N linked glycosylation I sec Och1p complex | 11 GDP-alpha-D-mannose + YDL024C_M8 -> 11 GDP + YDL024C_M8_GNG_G1 | Golgi | - | - | -
YDL024C M8 GLNG Golgi N linked glycosylation II sec MPOLI complex | 99 GDP-alpha-D-mannose + YDL024C_M8_GNG_G1 -> 99 GDP + YDL024C_M8_GNG_G2 | Golgi | - | - | -
YDL024C M8 GLNG Golgi N linked glycosylation III sec MPoLII complex | 330 GDP-alpha-D-mannose + YDL024C_M8_GNG_G2 -> 330 GDP + YDL024C_M8_GNG_G3 | Golgi | - | - | -
YDL024C M8 GLNG Golgi N linked glycosylation II sec Mnn1p Mnn2p Mnn5p complex | 11 GDP-alpha-D-mannose + YDL024C_M8_GNG_G3 -> 11 GDP + YDL024C_M8_GNG_G4 | Golgi | - | - | -
YDL024C_M8_GNG_G4 Mature | YDL024C_M8_GNG_G4 -> YDL024C_M8_GNG_G4_mature | Golgi | - | - | -
YDL042C folding into n | YDL042C_peptide -> YDL042C_folding | nucleus | - | - | -
YDL042C Misfolding | YDL042C_folding -> YDL042C_misfolding | nucleus | - | - | -
YDL042C Misfolding | YDL042C_misfolding -> YDL042C_subunit | nucleus | - | - | -
YDL052C ERAD misfold sec Kar2p complex | 8 H2O + 8 ATP + YDL052C -> 8 H+ + 8 phosphate + 8 ADP + YDL052C_misf | endoplasmic reticulum | - | - | -
YDL052C_ERAD2B | YDL052C_misf -> YDL052C_misf_G1 | endoplasmic reticulum | - | - | -
YDL052C_ER no real function3 | YDL052C_misf_G1 -> YDL052C_misf_G2 | endoplasmic reticulum | - | - | -
YDL052C_ER no real function4 | YDL052C_misf_G2 -> YDL052C_misf_G3 | endoplasmic reticulum | - | - | -
YDL052C_GPImisfoldII | YDL052C_misf_G3 -> YDL052C_misf_G4 | endoplasmic reticulum | - | - | -
YDL052C sec Cue1p Ubc6p Ubc7p Hrd1p Hrd3p Der1p complex | YDL052C_misf_G4 -> YDL052C_misf_G5 | endoplasmic reticulum | - | - | -
YDL052C_ERADM2_sec_Cue1p_Ubc6p_Ubc7p_Doa10p_complex | YDL052C_misf_G4 -> YDL052C_misf_G5 | endoplasmic reticulum | - | - | -
YDL052C_cycle_accumulation | YDL052C_misf -> YDL052C_misf2 | endoplasmic reticulum | - | - | -
YDL052C cycle accumulation sec acc kar2p complex | 80 H2O + 80 ATP + YDL052C_misf2 -> 80 H+ + 80 phosphate + 80 ADP + YDL052C_misfolding_acc | endoplasmic reticulum | - | - | -
YDL052C ERAD sec Dsk2p Rad23p Uba1p complex | YDL052C_misf_G6 -> YDL052C_misfolding | cytoplasm | - | - | -
YDL052C_degradation_misfolding_c | YDL052C_misfolding -> YDL052C_subunit | cytoplasm | - | - | -
r_YDL052C_subunit_degradation | 366 H2O + 366 ATP + YDL052C_subunit -> 366 H+ + 366 phosphate + 13 L-glutamate + 10 L-methionine + 16 L-alanine + 9 L-glutamine + 366 ADP + 10 L-aspartate + 19 L-glycine + 9 L-arginine + 14 L-asparagine + 17 L-serine + 5 L-cysteine + 7 L-histidine + 20 L-isoleucine + 15 L-proline + 18 L-threonine + 3 L-tryptophan + 9 L-tyrosine + 25 L-leucine + 29 L-lysine + 12 L-phenylalanine + 23 L-valine | cytoplasm | - | - | -
YDL052C_COPII_TransM_ERGL1B_sec_Sec12p_Sar1p_Sec23p_Sec24p_Bet1p_Bos1p_complex Pre budding complex forming for soluble proteins | H2O + GTP + YDL052C -> H+ + phosphate + GDP + YDL052C_COP_coated | endoplasmic reticulum | - | - | -
YDL052C Mature | YDL052C -> YDL052C_mature | Golgi | - | - | -
YDL052C_mature_GLER3_final demand | YDL052C_mature -> YDL052C_folding | endoplasmic reticulum | - | - | -
YDL066W folding into m | YDL066W_peptide -> YDL066W_folding | mitochondrion | - | - | -
YDL066W Misfolding | YDL066W_folding -> YDL066W_misfolding | mitochondrion | - | - | -
YDL066W Misfolding | YDL066W_misfolding -> YDL066W_subunit | mitochondrion | - | - | -
YDL067C folding into m | YDL067C_peptide -> YDL067C_folding | mitochondrion | - | - | -
YDL067C Misfolding | YDL067C_folding -> YDL067C_misfolding | mitochondrion | - | - | -
YDL067C Misfolding | YDL067C_misfolding -> YDL067C_subunit | mitochondrion | - | - | -
YDL078C folding into p | YDL078C_peptide -> YDL078C_folding | peroxisome | - | - | -
YDL078C Misfolding | YDL078C_folding -> YDL078C_misfolding | peroxisome | - | - | -
YDL078C Misfolding | YDL078C_misfolding -> YDL078C_subunit | peroxisome | - | - | -
YDL080C folding into n | YDL080C_peptide -> YDL080C_folding | nucleus | - | - | -
YDL080C Misfolding | YDL080C_folding -> YDL080C_misfolding | nucleus | - | - | -
YDL080C Misfolding | YDL080C_misfolding -> YDL080C_subunit | nucleus | - | - | -
YDL085W folding into m | YDL085W_peptide -> YDL085W_folding | mitochondrion | - | - | -
YDL085W Misfolding | YDL085W_folding -> YDL085W_misfolding | mitochondrion | - | - | -
YDL085W Misfolding | YDL085W_misfolding -> YDL085W_subunit | mitochondrion | - | - | -
YDL093W_degradation_misfolding_c | YDL093W_misfolding -> YDL093W_subunit | cytoplasm | - | - | -
r_YDL093W_subunit_degradation | 965 H2O + 965 ATP + YDL093W_subunit -> 965 H+ + 965 phosphate + 37 L-glutamate + 13 L-methionine + 50 L-alanine + 17 L-glutamine + 965 ADP + 21 L-aspartate + 43 L-glycine + 23 L-arginine + 43 L-asparagine + 58 L-serine + 15 L-cysteine + 24 L-histidine + 53 L-isoleucine + 29 L-proline + 35 L-threonine + 18 L-tryptophan + 40 L-tyrosine + 74 L-leucine + 38 L-lysine + 57 L-phenylalanine + 56 L-valine | cytoplasm | - | - | -
YDL093W M8 GLNG Golgi N linked glycosylation I sec Och1p complex | 4 GDP-alpha-D-mannose + YDL093W_M8 -> 4 GDP + YDL093W_M8_GNG_G1 | Golgi | - | - | -
YDL093W M8 GLNG Golgi N linked glycosylation II sec MPOLI complex | 36 GDP-alpha-D-mannose + YDL093W_M8_GNG_G1 -> 36 GDP + YDL093W_M8_GNG_G2 | Golgi | - | - | -
YDL093W M8 GLNG Golgi N linked glycosylation III sec MPoLII complex | 120 GDP-alpha-D-mannose + YDL093W_M8_GNG_G2 -> 120 GDP + YDL093W_M8_GNG_G3 | Golgi | - | - | -
YDL093W M8 GLNG Golgi N linked glycosylation II sec Mnn1p Mnn2p Mnn5p complex | 4 GDP-alpha-D-mannose + YDL093W_M8_GNG_G3 -> 4 GDP + YDL093W_M8_GNG_G4 | Golgi | - | - | -
YDL093W_M8_GNG_G4 Mature | YDL093W_M8_GNG_G4 -> YDL093W_M8_GNG_G4_mature | Golgi | - | - | -
YDL095W_degradation_misfolding_c | YDL095W_misfolding -> YDL095W_subunit | cytoplasm | - | - | -
r_YDL095W_subunit_degradation | 1062 H2O + 1062 ATP + YDL095W_subunit -> 1062 H+ + 1062 phosphate + 45 L-glutamate + 23 L-methionine + 56 L-alanine + 25 L-glutamine + 1062 ADP + 36 L-aspartate + 51 L-glycine + 27 L-arginine + 30 L-asparagine + 68 L-serine + 9 L-cysteine + 25 L-histidine + 43 L-isoleucine + 36 L-proline + 43 L-threonine + 20 L-tryptophan + 40 L-tyrosine + 84 L-leucine + 44 L-lysine + 52 L-phenylalanine + 61 L-valine | cytoplasm | - | - | -
YDL095W M8 GLNG Golgi N linked glycosylation I sec Och1p complex | 3 GDP-alpha-D-mannose + YDL095W_M8 -> 3 GDP + YDL095W_M8_GNG_G1 | Golgi | - | - | -
YDL095W M8 GLNG Golgi N linked glycosylation II sec MPOLI complex | 27 GDP-alpha-D-mannose + YDL095W_M8_GNG_G1 -> 27 GDP + YDL095W_M8_GNG_G2 | Golgi | - | - | -
YDL095W M8 GLNG Golgi N linked glycosylation III sec MPoLII complex | 90 GDP-alpha-D-mannose + YDL095W_M8_GNG_G2 -> 90 GDP + YDL095W_M8_GNG_G3 | Golgi | - | - | -
YDL095W M8 GLNG Golgi N linked glycosylation II sec Mnn1p Mnn2p Mnn5p complex | 3 GDP-alpha-D-mannose + YDL095W_M8_GNG_G3 -> 3 GDP + YDL095W_M8_GNG_G4 | Golgi | - | - | -
YDL095W_M8_GNG_G4 Mature | YDL095W_M8_GNG_G4 -> YDL095W_M8_GNG_G4_mature | Golgi | - | - | -
YDL120W folding into m | YDL120W_peptide -> YDL120W_folding | mitochondrion | - | - | -
YDL120W Misfolding | YDL120W_folding -> YDL120W_misfolding | mitochondrion | - | - | -
YDL120W Misfolding | YDL120W_misfolding -> YDL120W_subunit | mitochondrion | - | - | -
YDL131W folding into m | YDL131W_peptide -> YDL131W_folding | mitochondrion | - | - | -
YDL131W Misfolding | YDL131W_folding -> YDL131W_misfolding | mitochondrion | - | - | -
YDL131W Misfolding | YDL131W_misfolding -> YDL131W_subunit | mitochondrion | - | - | -
YDL142C folding into m | YDL142C_peptide -> YDL142C_folding | mitochondrion | - | - | -
YDL142C Misfolding | YDL142C_folding -> YDL142C_misfolding | mitochondrion | - | - | -
YDL142C Misfolding | YDL142C_misfolding -> YDL142C_subunit | mitochondrion | - | - | -
YDL171C folding into m | YDL171C_peptide -> YDL171C_folding | mitochondrion | - | - | -
YDL171C Misfolding | YDL171C_folding -> YDL171C_misfolding | mitochondrion | - | - | -
YDL171C Misfolding | YDL171C_misfolding -> YDL171C_subunit | mitochondrion | - | - | -
YDL174C folding into m | YDL174C_peptide -> YDL174C_folding | mitochondrion | - | - | -
YDL174C Misfolding | YDL174C_folding -> YDL174C_misfolding | mitochondrion | - | - | -
YDL174C Misfolding | YDL174C_misfolding -> YDL174C_subunit | mitochondrion | - | - | -
YDL178W folding into m | YDL178W_peptide -> YDL178W_folding | mitochondrion | - | - | -
YDL178W Misfolding | YDL178W_folding -> YDL178W_misfolding | mitochondrion | - | - | -
YDL178W Misfolding | YDL178W_misfolding -> YDL178W_subunit | mitochondrion | - | - | -
YDL198C folding into m | YDL198C_peptide -> YDL198C_folding | mitochondrion | - | - | -
YDL198C Misfolding | YDL198C_folding -> YDL198C_misfolding | mitochondrion | - | - | -
YDL198C Misfolding | YDL198C_misfolding -> YDL198C_subunit | mitochondrion | - | - | -
YDL205C folding into n | YDL205C_peptide -> YDL205C_folding | nucleus | - | - | -
YDL205C Misfolding | YDL205C_folding -> YDL205C_misfolding | nucleus | - | - | -
YDL205C Misfolding | YDL205C_misfolding -> YDL205C_subunit | nucleus | - | - | -
YDL210W ERAD misfold sec Kar2p complex | 14 H2O + 14 ATP + YDL210W -> 14 H+ + 14 phosphate + 14 ADP + YDL210W_misf | endoplasmic reticulum | - | - | -
YDL210W_ERAD2B | YDL210W_misf -> YDL210W_misf_G1 | endoplasmic reticulum | - | - | -
YDL210W_ER no real function3 | YDL210W_misf_G1 -> YDL210W_misf_G2 | endoplasmic reticulum | - | - | -
YDL210W_ER no real function4 | YDL210W_misf_G2 -> YDL210W_misf_G3 | endoplasmic reticulum | - | - | -
YDL210W_GPImisfoldII | YDL210W_misf_G3 -> YDL210W_misf_G4 | endoplasmic reticulum | - | - | -
YDL210W_Survaliancecplx formation of misfoled protein_Yos9p_Hrd3p_Hrd1p_Usa1p_Der1p | YDL210W_misf_G4 -> YDL210W_misf_G5 | endoplasmic reticulum | - | - | -
YDL210W_cycle_accumulation | YDL210W_misf -> YDL210W_misf2 | endoplasmic reticulum | - | - | -
YDL210W cycle accumulation sec acc kar2p complex | 140 H2O + 140 ATP + YDL210W_misf2 -> 140 H+ + 140 phosphate + 140 ADP + YDL210W_misfolding_acc | endoplasmic reticulum | - | - | -
YDL210W ERAD sec Dsk2p Rad23p Uba1p complex | YDL210W_misf_G6 -> YDL210W_misfolding | cytoplasm | - | - | -
YDL210W_degradation_misfolding_c | YDL210W_misfolding -> YDL210W_subunit | cytoplasm | - | - | -
r_YDL210W_subunit_degradation | 742 H2O + 742 ATP + YDL210W_subunit -> 742 H+ + 742 phosphate + 16 L-glutamate + 15 L-methionine + 58 L-alanine + 18 L-glutamine + 742 ADP + 25 L-aspartate + 54 L-glycine + 12 L-arginine + 19 L-asparagine + 48 L-serine + 14 L-cysteine + 5 L-histidine + 59 L-isoleucine + 18 L-proline + 26 L-threonine + 14 L-tryptophan + 24 L-tyrosine + 53 L-leucine + 27 L-lysine + 32 L-phenylalanine + 35 L-valine | cytoplasm | - | - | -
YDL210W_COPII_TransM_ERGL1B_sec_Sec12p_Sar1p_Sec23p_Sec24p_Bet1p_Bos1p_complex Pre budding complex forming for soluble proteins | H2O + GTP + YDL210W -> H+ + phosphate + GDP + YDL210W_COP_coated | endoplasmic reticulum | - | - | -
YDL210W Mature | YDL210W -> YDL210W_mature | Golgi | - | - | -
YDL215C folding into m | YDL215C_peptide -> YDL215C_folding | mitochondrion | - | - | -
YDL215C Misfolding | YDL215C_folding -> YDL215C_misfolding | mitochondrion | - | - | -
YDL215C Misfolding | YDL215C_misfolding -> YDL215C_subunit | mitochondrion | - | - | -
YDL236W folding into n | YDL236W_peptide -> YDL236W_folding | nucleus | - | - | -
YDL236W Misfolding | YDL236W_folding -> YDL236W_misfolding | nucleus | - | - | -
YDL236W Misfolding | YDL236W_misfolding -> YDL236W_subunit | nucleus | - | - | -
YDL245C ERAD misfold sec Kar2p complex | 14 H2O + 14 ATP + YDL245C -> 14 H+ + 14 phosphate + 14 ADP + YDL245C_misf | endoplasmic reticulum | - | - | -
YDL245C_ERAD2B | YDL245C_misf -> YDL245C_misf_G1 | endoplasmic reticulum | - | - | -
YDL245C_ER no real function3 | YDL245C_misf_G1 -> YDL245C_misf_G2 | endoplasmic reticulum | - | - | -
YDL245C_ER no real function4 | YDL245C_misf_G2 -> YDL245C_misf_G3 | endoplasmic reticulum | - | - | -
YDL245C_GPImisfoldII | YDL245C_misf_G3 -> YDL245C_misf_G4 | endoplasmic reticulum | - | - | -
YDL245C_Survaliancecplx formation of misfoled protein_Yos9p_Hrd3p_Hrd1p_Usa1p_Der1p | YDL245C_misf_G4 -> YDL245C_misf_G5 | endoplasmic reticulum | - | - | -
YDL245C_cycle_accumulation | YDL245C_misf -> YDL245C_misf2 | endoplasmic reticulum | - | - | -
YDL245C cycle accumulation sec acc kar2p complex | 140 H2O + 140 ATP + YDL245C_misf2 -> 140 H+ + 140 phosphate + 140 ADP + YDL245C_misfolding_acc | endoplasmic reticulum | - | - | -
YDL245C ERAD sec Dsk2p Rad23p Uba1p complex | YDL245C_misf_G6 -> YDL245C_misfolding | cytoplasm | - | - | -
YDL245C_degradation_misfolding_c | YDL245C_misfolding -> YDL245C_subunit | cytoplasm | - | - | -
r_YDL245C_subunit_degradation | 737 H2O + 737 ATP + YDL245C_subunit -> 737 H+ + 737 phosphate + 28 L-glutamate + 17 L-methionine + 39 L-alanine + 14 L-glutamine + 737 ADP + 14 L-aspartate + 52 L-glycine + 17 L-arginine + 19 L-asparagine + 46 L-serine + 14 L-cysteine + 6 L-histidine + 43 L-isoleucine + 24 L-proline + 26 L-threonine + 13 L-tryptophan + 26 L-tyrosine + 52 L-leucine + 30 L-lysine + 42 L-phenylalanine + 46 L-valine | cytoplasm | - | - | -
YDL245C_COPII_TransM_ERGL1B_sec_Sec12p_Sar1p_Sec23p_Sec24p_Bet1p_Bos1p_complex Pre budding complex forming for soluble proteins | H2O + GTP + YDL245C -> H+ + phosphate + GDP + YDL245C_COP_coated | endoplasmic reticulum | - | - | -
YDL245C Mature | YDL245C -> YDL245C_mature | Golgi | - | - | -
YDL247W ERAD misfold sec Kar2p complex | 15 H2O + 15 ATP + YDL247W -> 15 H+ + 15 phosphate + 15 ADP + YDL247W_misf | endoplasmic reticulum | - | - | -
YDL247W_ERAD2B | YDL247W_misf -> YDL247W_misf_G1 | endoplasmic reticulum | - | - | -
YDL247W_ER no real function3 | YDL247W_misf_G1 -> YDL247W_misf_G2 | endoplasmic reticulum | - | - | -
YDL247W_ER no real function4 | YDL247W_misf_G2 -> YDL247W_misf_G3 | endoplasmic reticulum | - | - | -
YDL247W_GPImisfoldII | YDL247W_misf_G3 -> YDL247W_misf_G4 | endoplasmic reticulum | - | - | -
YDL247W_Survaliancecplx formation of misfoled protein_Yos9p_Hrd3p_Hrd1p_Usa1p_Der1p | YDL247W_misf_G4 -> YDL247W_misf_G5 | endoplasmic reticulum | - | - | -
YDL247W_cycle_accumulation | YDL247W_misf -> YDL247W_misf2 | endoplasmic reticulum | - | - | -
YDL247W cycle accumulation sec acc kar2p complex | 150 H2O + 150 ATP + YDL247W_misf2 -> 150 H+ + 150 phosphate + 150 ADP + YDL247W_misfolding_acc | endoplasmic reticulum | - | - | -
YDL247W ERAD sec Dsk2p Rad23p Uba1p complex | YDL247W_misf_G6 -> YDL247W_misfolding | cytoplasm | - | - | -
YDL247W_degradation_misfolding_c | YDL247W_misfolding -> YDL247W_subunit | cytoplasm | - | - | -
r_YDL247W_subunit_degradation | 791 H2O + 791 ATP + YDL247W_subunit -> 791 H+ + 791 phosphate + 30 L-glutamate + 13 L-methionine + 44 L-alanine + 15 L-glutamine + 791 ADP + 22 L-aspartate + 43 L-glycine + 24 L-arginine + 20 L-asparagine + 52 L-serine + 18 L-cysteine + 5 L-histidine + 42 L-isoleucine + 23 L-proline + 42 L-threonine + 16 L-tryptophan + 24 L-tyrosine + 66 L-leucine + 40 L-lysine + 38 L-phenylalanine + 33 L-valine | cytoplasm | - | - | -
YDL247W_COPII_TransM_ERGL1B_sec_Sec12p_Sar1p_Sec23p_Sec24p_Bet1p_Bos1p_complex Pre budding complex forming for soluble proteins | H2O + GTP + YDL247W -> H+ + phosphate + GDP + YDL247W_COP_coated | endoplasmic reticulum | - | - | -
YDL247W Mature | YDL247W -> YDL247W_mature | Golgi | - | - | -
YDR009W folding into n | YDR009W_peptide -> YDR009W_folding | nucleus | - | - | -
YDR009W Misfolding | YDR009W_folding -> YDR009W_misfolding | nucleus | - | - | -
YDR009W Misfolding | YDR009W_misfolding -> YDR009W_subunit | nucleus | - | - | -
YDR019C folding into m | YDR019C_peptide -> YDR019C_folding | mitochondrion | - | - | -
YDR019C Misfolding | YDR019C_folding -> YDR019C_misfolding | mitochondrion | - | - | -
YDR019C Misfolding | YDR019C_misfolding -> YDR019C_subunit | mitochondrion | - | - | -
YDR035W folding into n | YDR035W_peptide -> YDR035W_folding | nucleus | - | - | -
YDR035W Misfolding | YDR035W_folding -> YDR035W_misfolding | nucleus | - | - | -
YDR035W Misfolding | YDR035W_misfolding -> YDR035W_subunit | nucleus | - | - | -
YDR036C folding into m | YDR036C_peptide -> YDR036C_folding | mitochondrion | - | - | -
YDR036C Misfolding | YDR036C_folding -> YDR036C_misfolding | mitochondrion | - | - | -
YDR036C Misfolding | YDR036C_misfolding -> YDR036C_subunit | mitochondrion | - | - | -
YDR038C ERAD misfold sec Kar2p complex | 27 H2O + 27 ATP + YDR038C -> 27 H+ + 27 phosphate + 27 ADP + YDR038C_misf | endoplasmic reticulum | - | - | -
YDR038C_ERAD2B | YDR038C_misf -> YDR038C_misf_G1 | endoplasmic reticulum | - | - | -
YDR038C_ER no real function3 | YDR038C_misf_G1 -> YDR038C_misf_G2 | endoplasmic reticulum | - | - | -
YDR038C_ER no real function4 | YDR038C_misf_G2 -> YDR038C_misf_G3 | endoplasmic reticulum | - | - | -
YDR038C_GPImisfoldII | YDR038C_misf_G3 -> YDR038C_misf_G4 | endoplasmic reticulum | - | - | -
YDR038C_Survaliancecplx formation of misfoled protein_Yos9p_Hrd3p_Hrd1p_Usa1p_Der1p | YDR038C_misf_G4 -> YDR038C_misf_G5 | endoplasmic reticulum | - | - | -
YDR038C_cycle_accumulation | YDR038C_misf -> YDR038C_misf2 | endoplasmic reticulum | - | - | -
YDR038C cycle accumulation sec acc kar2p complex | 270 H2O + 270 ATP + YDR038C_misf2 -> 270 H+ + 270 phosphate + 270 ADP + YDR038C_misfolding_acc | endoplasmic reticulum | - | - | -
YDR038C ERAD sec Dsk2p Rad23p Uba1p complex | YDR038C_misf_G6 -> YDR038C_misfolding | cytoplasm | - | - | -
YDR038C_degradation_misfolding_c | YDR038C_misfolding -> YDR038C_subunit | cytoplasm | - | - | -
r_YDR038C_subunit_degradation | 1418 H2O + 1418 ATP + YDR038C_subunit -> 1418 H+ + 1418 phosphate + 61 L-glutamate + 30 L-methionine + 80 L-alanine + 28 L-glutamine + 1418 ADP + 70 L-aspartate + 72 L-glycine + 41 L-arginine + 60 L-asparagine + 94 L-serine + 16 L-cysteine + 20 L-histidine + 81 L-isoleucine + 37 L-proline + 69 L-threonine + 16 L-tryptophan + 25 L-tyrosine + 90 L-leucine + 63 L-lysine + 52 L-phenylalanine + 87 L-valine | cytoplasm | - | - | -
YDR038C_COPII_TransM_ERGL1B_sec_Sec12p_Sar1p_Sec23p_Sec24p_Bet1p_Bos1p_complex Pre budding complex forming for soluble proteins | H2O + GTP + YDR038C -> H+ + phosphate + GDP + YDR038C_COP_coated | endoplasmic reticulum | - | - | -
YDR038C Mature | YDR038C -> YDR038C_mature | Golgi | - | - | -
YDR039C ERAD misfold sec Kar2p complex | 27 H2O + 27 ATP + YDR039C -> 27 H+ + 27 phosphate + 27 ADP + YDR039C_misf | endoplasmic reticulum | - | - | -
YDR039C_ERAD2B | YDR039C_misf -> YDR039C_misf_G1 | endoplasmic reticulum | - | - | -
YDR039C_ER no real function3 | YDR039C_misf_G1 -> YDR039C_misf_G2 | endoplasmic reticulum | - | - | -
YDR039C_ER no real function4 | YDR039C_misf_G2 -> YDR039C_misf_G3 | endoplasmic reticulum | - | - | -
YDR039C_GPImisfoldII | YDR039C_misf_G3 -> YDR039C_misf_G4 | endoplasmic reticulum | - | - | -
YDR039C_Survaliancecplx formation of misfoled protein_Yos9p_Hrd3p_Hrd1p_Usa1p_Der1p | YDR039C_misf_G4 -> YDR039C_misf_G5 | endoplasmic reticulum | - | - | -
YDR039C_cycle_accumulation | YDR039C_misf -> YDR039C_misf2 | endoplasmic reticulum | - | - | -
YDR039C cycle accumulation sec acc kar2p complex | 270 H2O + 270 ATP + YDR039C_misf2 -> 270 H+ + 270 phosphate + 270 ADP + YDR039C_misfolding_acc | endoplasmic reticulum | - | - | -
YDR039C ERAD sec Dsk2p Rad23p Uba1p complex | YDR039C_misf_G6 -> YDR039C_misfolding | cytoplasm | - | - | -
YDR039C_degradation_misfolding_c | YDR039C_misfolding -> YDR039C_subunit | cytoplasm | - | - | -
r_YDR039C_subunit_degradation | 1418 H2O + 1418 ATP + YDR039C_subunit -> 1418 H+ + 1418 phosphate + 61 L-glutamate + 30 L-methionine + 80 L-alanine + 28 L-glutamine + 1418 ADP + 70 L-aspartate + 73 L-glycine + 41 L-arginine + 61 L-asparagine + 90 L-serine + 16 L-cysteine + 20 L-histidine + 82 L-isoleucine + 38 L-proline + 70 L-threonine + 16 L-tryptophan + 25 L-tyrosine + 89 L-leucine + 63 L-lysine + 52 L-phenylalanine + 87 L-valine | cytoplasm | - | - | -
YDR039C_COPII_TransM_ERGL1B_sec_Sec12p_Sar1p_Sec23p_Sec24p_Bet1p_Bos1p_complex Pre budding complex forming for soluble proteins | H2O + GTP + YDR039C -> H+ + phosphate + GDP + YDR039C_COP_coated | endoplasmic reticulum | - | - | -
YDR039C Mature | YDR039C -> YDR039C_mature | Golgi | - | - | -
YDR040C ERAD misfold sec Kar2p complex | 27 H2O + 27 ATP + YDR040C -> 27 H+ + 27 phosphate + 27 ADP + YDR040C_misf | endoplasmic reticulum | - | - | -
YDR040C_ERAD2B | YDR040C_misf -> YDR040C_misf_G1 | endoplasmic reticulum | - | - | -
YDR040C_ER no real function3 | YDR040C_misf_G1 -> YDR040C_misf_G2 | endoplasmic reticulum | - | - | -
YDR040C_ER no real function4 | YDR040C_misf_G2 -> YDR040C_misf_G3 | endoplasmic reticulum | - | - | -
YDR040C_GPImisfoldII | YDR040C_misf_G3 -> YDR040C_misf_G4 | endoplasmic reticulum | - | - | -
YDR040C_Survaliancecplx formation of misfoled protein_Yos9p_Hrd3p_Hrd1p_Usa1p_Der1p | YDR040C_misf_G4 -> YDR040C_misf_G5 | endoplasmic reticulum | - | - | -
YDR040C_cycle_accumulation | YDR040C_misf -> YDR040C_misf2 | endoplasmic reticulum | - | - | -
YDR040C cycle accumulation sec acc kar2p complex | 270 H2O + 270 ATP + YDR040C_misf2 -> 270 H+ + 270 phosphate + 270 ADP + YDR040C_misfolding_acc | endoplasmic reticulum | - | - | -
YDR040C ERAD sec Dsk2p Rad23p Uba1p complex | YDR040C_misf_G6 -> YDR040C_misfolding | cytoplasm | - | - | -
YDR040C_degradation_misfolding_c | YDR040C_misfolding -> YDR040C_subunit | cytoplasm | - | - | -
r_YDR040C_subunit_degradation | 1418 H2O + 1418 ATP + YDR040C_subunit -> 1418 H+ + 1418 phosphate + 60 L-glutamate + 31 L-methionine + 79 L-alanine + 28 L-glutamine + 1418 ADP + 70 L-aspartate + 74 L-glycine + 39 L-arginine + 61 L-asparagine + 88 L-serine + 16 L-cysteine + 22 L-histidine + 83 L-isoleucine + 38 L-proline + 72 L-threonine + 16 L-tryptophan + 25 L-tyrosine + 89 L-leucine + 63 L-lysine + 53 L-phenylalanine + 85 L-valine | cytoplasm | - | - | -
YDR040C_COPII_TransM_ERGL1B_sec_Sec12p_Sar1p_Sec23p_Sec24p_Bet1p_Bos1p_complex Pre budding complex forming for soluble proteins | H2O + GTP + YDR040C -> H+ + phosphate + GDP + YDR040C_COP_coated | endoplasmic reticulum | - | - | -
YDR040C Mature | YDR040C -> YDR040C_mature | Golgi | - | - | -
YDR044W_DSB_PDI_BIP_NEFS_complex Formation of folding complex with Kar2ATP and disulfide bond formation | 8.225 H2O + 8.225 ATP + YDR044W -> 8.225 H+ + 8.225 phosphate + 8.225 ADP + YDR044W_Kar2ATPcplx | endoplasmic reticulum | - | - | -
YDR044W DSB ERAD sec Dsk2p Rad23p Uba1p complex | YDR044W_DSB_misf_G6 -> YDR044W_misfolding | cytoplasm | - | - | -
YDR044W_degradation_misfolding_c | YDR044W_misfolding -> YDR044W_subunit | cytoplasm | - | - | -
r_YDR044W_subunit_degradation | 426 H2O + 426 ATP + YDR044W_subunit -> 426 H+ + 426 phosphate + 21 L-glutamate + 9 L-methionine + 18 L-alanine + 16 L-glutamine + 426 ADP + 23 L-aspartate + 26 L-glycine + 21 L-arginine + 9 L-asparagine + 13 L-serine + 3 L-cysteine + 12 L-histidine + 14 L-isoleucine + 22 L-proline + 24 L-threonine + 8 L-tryptophan + 14 L-tyrosine + 25 L-leucine + 19 L-lysine + 15 L-phenylalanine + 17 L-valine | cytoplasm | - | - | -
YDR044W_DSB Mature | YDR044W_DSB -> YDR044W_DSB_mature | Golgi | - | - | -
YDR046C ERAD misfold sec Kar2p complex | 15 H2O + 15 ATP + YDR046C -> 15 H+ + 15 phosphate + 15 ADP + YDR046C_misf | endoplasmic reticulum | - | - | -
YDR046C_ERAD2B | YDR046C_misf -> YDR046C_misf_G1 | endoplasmic reticulum | - | - | -
YDR046C_ER no real function3 | YDR046C_misf_G1 -> YDR046C_misf_G2 | endoplasmic reticulum | - | - | -
YDR046C_ER no real function4 | YDR046C_misf_G2 -> YDR046C_misf_G3 | endoplasmic reticulum | - | - | -
YDR046C_GPImisfoldII | YDR046C_misf_G3 -> YDR046C_misf_G4 | endoplasmic reticulum | - | - | -
YDR046C_Survaliancecplx formation of misfoled protein_Yos9p_Hrd3p_Hrd1p_Usa1p_Der1p | YDR046C_misf_G4 -> YDR046C_misf_G5 | endoplasmic reticulum | - | - | -
YDR046C_cycle_accumulation | YDR046C_misf -> YDR046C_misf2 | endoplasmic reticulum | - | - | -
YDR046C cycle accumulation sec acc kar2p complex | 150 H2O + 150 ATP + YDR046C_misf2 -> 150 H+ + 150 phosphate + 150 ADP + YDR046C_misfolding_acc | endoplasmic reticulum | - | - | -
YDR046C ERAD sec Dsk2p Rad23p Uba1p complex | YDR046C_misf_G6 -> YDR046C_misfolding | cytoplasm | - | - | -
YDR046C_degradation_misfolding_c | YDR046C_misfolding -> YDR046C_subunit | cytoplasm | - | - | -
r_YDR046C_subunit_degradation | 785 H2O + 785 ATP + YDR046C_subunit -> 785 H+ + 785 phosphate + 29 L-glutamate + 22 L-methionine + 45 L-alanine + 13 L-glutamine + 785 ADP + 20 L-aspartate + 48 L-glycine + 25 L-arginine + 29 L-asparagine + 53 L-serine + 9 L-cysteine + 11 L-histidine + 44 L-isoleucine + 20 L-proline + 27 L-threonine + 10 L-tryptophan + 27 L-tyrosine + 52 L-leucine + 28 L-lysine + 43 L-phenylalanine + 50 L-valine | cytoplasm | - | - | -
YDR046C_COPII_TransM_ERGL1B_sec_Sec12p_Sar1p_Sec23p_Sec24p_Bet1p_Bos1p_complex Pre budding complex forming for soluble proteins | H2O + GTP + YDR046C -> H+ + phosphate + GDP + YDR046C_COP_coated | endoplasmic reticulum | - | - | -
YDR046C Mature | YDR046C -> YDR046C_mature | Golgi | - | - | -
YDR058C folding into m | YDR058C_peptide -> YDR058C_folding | mitochondrion | - | - | -
YDR058C Misfolding | YDR058C_folding -> YDR058C_misfolding | mitochondrion | - | - | -
YDR058C Misfolding | YDR058C_misfolding -> YDR058C_subunit | mitochondrion | - | - | -
YDR062W ERAD misfold sec Kar2p complex | 14 H2O + 14 ATP + YDR062W -> 14 H+ + 14 phosphate + 14 ADP + YDR062W_misf | endoplasmic reticulum | - | - | -
YDR062W_ERAD2B | YDR062W_misf -> YDR062W_misf_G1 | endoplasmic reticulum | - | - | -
YDR062W_ER no real function3 | YDR062W_misf_G1 -> YDR062W_misf_G2 | endoplasmic reticulum | - | - | -
YDR062W_ER no real function4 | YDR062W_misf_G2 -> YDR062W_misf_G3 | endoplasmic reticulum | - | - | -
YDR062W_GPImisfoldII | YDR062W_misf_G3 -> YDR062W_misf_G4 | endoplasmic reticulum | - | - | -
YDR062W sec Cue1p Ubc6p Ubc7p Hrd1p Hrd3p Der1p complex | YDR062W_misf_G4 -> YDR062W_misf_G5 | endoplasmic reticulum | - | - | -
YDR062W_ERADM2_sec_Cue1p_Ubc6p_Ubc7p_Doa10p_complex | YDR062W_misf_G4 -> YDR062W_misf_G5 | endoplasmic reticulum | - | - | -
YDR062W_cycle_accumulation | YDR062W_misf -> YDR062W_misf2 | endoplasmic reticulum | - | - | -
YDR062W cycle accumulation sec acc kar2p complex | 140 H2O + 140 ATP + YDR062W_misf2 -> 140 H+ + 140 phosphate + 140 ADP + YDR062W_misfolding_acc | endoplasmic reticulum | - | - | -
YDR062W ERAD sec Dsk2p Rad23p Uba1p complex | YDR062W_misf_G6 -> YDR062W_misfolding | cytoplasm | - | - | -
YDR062W_degradation_misfolding_c | YDR062W_misfolding -> YDR062W_subunit | cytoplasm | - | - | -
r_YDR062W_subunit_degradation | 729 H2O + 729 ATP + YDR062W_subunit -> 729 H+ + 729 phosphate + 29 L-glutamate + 15 L-methionine + 31 L-alanine + 17 L-glutamine + 729 ADP + 33 L-aspartate + 41 L-glycine + 34 L-arginine + 19 L-asparagine + 40 L-serine + 14 L-cysteine + 12 L-histidine + 39 L-isoleucine + 30 L-proline + 29 L-threonine + 4 L-tryptophan + 26 L-tyrosine + 58 L-leucine + 33 L-lysine + 24 L-phenylalanine + 34 L-valine | cytoplasm | - | - | -
YDR062W_COPII_TransM_ERGL1B_sec_Sec12p_Sar1p_Sec23p_Sec24p_Bet1p_Bos1p_complex Pre budding complex forming for soluble proteins | H2O + GTP + YDR062W -> H+ + phosphate + GDP + YDR062W_COP_coated | endoplasmic reticulum | - | - | -
YDR062W Mature | YDR062W -> YDR062W_mature | Golgi | - | - | -
YDR093W ERAD misfold sec Kar2p complex | 40 H2O + 40 ATP + YDR093W -> 40 H+ + 40 phosphate + 40 ADP + YDR093W_misf | endoplasmic reticulum | - | - | -
YDR093W_ERAD2B | YDR093W_misf -> YDR093W_misf_G1 | endoplasmic reticulum | - | - | -
YDR093W_ER no real function3 | YDR093W_misf_G1 -> YDR093W_misf_G2 | endoplasmic reticulum | - | - | -
YDR093W_ER no real function4 | YDR093W_misf_G2 -> YDR093W_misf_G3 | endoplasmic reticulum | - | - | -
YDR093W_GPImisfoldII | YDR093W_misf_G3 -> YDR093W_misf_G4 | endoplasmic reticulum | - | - | -
YDR093W_Survaliancecplx formation of misfoled protein_Yos9p_Hrd3p_Hrd1p_Usa1p_Der1p | YDR093W_misf_G4 -> YDR093W_misf_G5 | endoplasmic reticulum | - | - | -
YDR093W_cycle_accumulation | YDR093W_misf -> YDR093W_misf2 | endoplasmic reticulum | - | - | -
YDR093W cycle accumulation sec acc kar2p complex | 400 H2O + 400 ATP + YDR093W_misf2 -> 400 H+ + 400 phosphate + 400 ADP + YDR093W_misfolding_acc | endoplasmic reticulum | - | - | -
YDR093W ERAD sec Dsk2p Rad23p Uba1p complex | YDR093W_misf_G6 -> YDR093W_misfolding | cytoplasm | - | - | -
YDR093W_degradation_misfolding_c | YDR093W_misfolding -> YDR093W_subunit | cytoplasm | - | - | -
r_YDR093W_subunit_degradation | 2095 H2O + 2095 ATP + YDR093W_subunit -> 2095 H+ + 2095 phosphate + 106 L-glutamate + 31 L-methionine + 88 L-alanine + 51 L-glutamine + 2095 ADP + 107 L-aspartate + 98 L-glycine + 95 L-arginine + 93 L-asparagine + 122 L-serine + 27 L-cysteine + 23 L-histidine + 98 L-isoleucine + 57 L-proline + 94 L-threonine + 21 L-tryptophan + 57 L-tyrosine + 153 L-leucine + 99 L-lysine + 79 L-phenylalanine + 114 L-valine | cytoplasm | - | - | -
YDR093W_COPII_TransM_ERGL1B_sec_Sec12p_Sar1p_Sec23p_Sec24p_Bet1p_Bos1p_complex Pre budding complex forming for soluble proteins | H2O + GTP + YDR093W -> H+ + phosphate + GDP + YDR093W_COP_coated | endoplasmic reticulum | - | - | -
YDR093W Mature | YDR093W -> YDR093W_mature | Golgi | - | - | -
YDR098C folding into n | YDR098C_peptide -> YDR098C_folding | nucleus | - | - | -
YDR098C Misfolding | YDR098C_folding -> YDR098C_misfolding | nucleus | - | - | -
YDR098C Misfolding | YDR098C_misfolding -> YDR098C_subunit | nucleus | - | - | -
YDR105C ERAD misfold sec Kar2p complex | 12 H2O + 12 ATP + YDR105C -> 12 H+ + 12 phosphate + 12 ADP + YDR105C_misf | endoplasmic reticulum | - | - | -
YDR105C_ERAD2B | YDR105C_misf -> YDR105C_misf_G1 | endoplasmic reticulum | - | - | -
YDR105C_ER no real function3 | YDR105C_misf_G1 -> YDR105C_misf_G2 | endoplasmic reticulum | - | - | -
YDR105C_ER no real function4 | YDR105C_misf_G2 -> YDR105C_misf_G3 | endoplasmic reticulum | - | - | -
YDR105C_GPImisfoldII | YDR105C_misf_G3 -> YDR105C_misf_G4 | endoplasmic reticulum | - | - | -
YDR105C_Survaliancecplx formation of misfoled protein_Yos9p_Hrd3p_Hrd1p_Usa1p_Der1p | YDR105C_misf_G4 -> YDR105C_misf_G5 | endoplasmic reticulum | - | - | -
YDR105C_cycle_accumulation | YDR105C_misf -> YDR105C_misf2 | endoplasmic reticulum | - | - | -
YDR105C cycle accumulation sec acc kar2p complex | 120 H2O + 120 ATP + YDR105C_misf2 -> 120 H+ + 120 phosphate + 120 ADP + YDR105C_misfolding_acc | endoplasmic reticulum | - | - | -